blankName (saracardoso/Metabolic_Models): Glycerophospholipid metabolism
Organism: Homo sapiens
94 reactions and 109 genes.

reaction | equation | compartment | EC | gene rule | PMID
MAR00448 | ATP + glycerol => ADP + H+ + sn-glycerol-3-phosphate | mitochondria | 2.7.1.30 | GK5 or GK2 or GK or GK3 | 6316940 Closed in the default model.
MAR00579 | sn-glycerol-3-phosphate + acyl-CoA pool => CoA + 1-acylglycerol-3P pool | mitochondria | 2.3.1.15 | GPAM or GPAT3 or GPAT4 or GPAT2 | 12573444, 17170135, 17389595
MAR00580 | 1-acylglycerol-3P pool + acyl-CoA pool => CoA + phosphatidate-CL pool | mitochondria | 2.3.1.51 | ABHD5 or AGPAT4 or MBOAT2 or AGPAT5 or AGPAT3 or AGPAT2 or MBOAT1 or LCLAT1 or AGPAT1 | 16620771
MAR00581 | CTP + H+ + phosphatidate-CL pool => CDP-diacylglycerol-CL pool + PPi | mitochondria | 2.7.7.41 | CDS2 or CDS1 | 1330695, 9115637
MAR00582 | CDP-diacylglycerol-CL pool + sn-glycerol-3-phosphate => CMP + H+ + PGP-CL pool | mitochondria | 2.7.8.5 | PGS1 | 10799718, 12531542, 566612
MAR00584 | H2O + PGP-CL pool => PG-CL pool + Pi | mitochondria | 3.1.3.27 | - | 10799718, 12531542, 566612 Closed in the default model.
MAR00586 | CDP-diacylglycerol-CL pool + PG-CL pool => CL pool + CMP + H+ | mitochondria | 2.7.8.- | CRLS1 | 10799718, 12531542, 1550861, 566612, 7833797
MAR00481 | DHAP + H+ + NADH => NAD+ + sn-glycerol-3-phosphate | peroxisome | 1.1.1.8 | GPD1L or GPD1 | 17045662, 7772607 Closed in the default model.
MAR00589 | 1-acylglycerol-3P pool + acyl-CoA pool => CoA + phosphatidate-LD-PC pool | cytosol | 2.3.1.51 | ABHD5 or AGPAT4 or MBOAT2 or AGPAT5 or AGPAT3 or AGPAT2 or MBOAT1 or LCLAT1 or AGPAT1 | 16620771 Closed in the default model.
MAR00597 | H2O + phosphatidate-LD-PC pool => 1,2-diacylglycerol-LD-PC pool + Pi | cytosol | 3.1.3.4 | PLPP1 or LPIN2 or PLPPR2 or PLPPR4 or PLPPR3 or LPIN3 or LPIN1 or PLPP2 or PLPP5 or PLPP3 or PLPP4 | 8403799, 9370313 Closed in the default model.
MAR00625 | 1,2-diacylglycerol-LD-PC pool + CDP-choline => CMP + H+ + PC-LD pool | cytosol | 2.7.8.2 | CHPT1 or CEPT1 | 3029085, 6295501
MAR00623 | PC-LD pool + serine => choline + PS-LD pool | cytosol | 2.7.8.29 | PTDSS1 | 10718344, 10600531
MAR00636 | ATP + choline => ADP + H+ + phosphocholine | cytosol | 2.7.1.32 | CHKB or CHKA | 11964179, 1618328, 199433, 9370318
MAR00638 | CTP + H+ + phosphocholine => CDP-choline + PPi | cytosol | 2.7.7.15 | PCYT1B or PCYT1A | 10480912, 2557076, 8385107, 9593753
MAR00468 | 1,2-diacylglycerol-bile-PC pool + CDP-choline => bile-PC pool + CMP + H+ | cytosol | 2.7.8.2 | CHPT1 or CEPT1 | 3029085, 6295501
MAR08424 | H2O + phosphocholine => choline + Pi | cytosol | 3.1.3.75 | PHOSPHO1 | - Closed in the default model.
MAR00640 | acetyl-CoA + choline => acetylcholine + CoA | cytosol | 2.3.1.6 | CHAT | - Closed in the default model.
MAR00641 | acetylcholine + H2O => acetate + choline + H+ | cytosol | 3.1.1.7, 3.1.1.8 | ACHE or BCHE | - Closed in the default model.
MAR00627 | H+ + PS-LD pool => CO2 + PE-LD pool | cytosol | 4.1.1.65 | PISD | -
MAR00622 | PE-LD pool + serine => ethanolamine + PS-LD pool | cytosol | 2.7.8.29 | PTDSS2 | 15052332
MAR00647 | ethanolamine => acetaldehyde + H+ + NH3 | cytosol | 4.3.1.7 | - | - Closed in the default model.
MAR00648 | ATP + ethanolamine => ADP + ethanolamine-phosphate + H+ | cytosol | 2.7.1.82 | CHKB or CHKA or ETNK1 or ETNK2 | 216713, 9370318
MAR00649 | ethanolamine-phosphate + H2O => ethanolamine + Pi | cytosol | 3.1.3.75 | PHOSPHO1 | 14983068 Closed in the default model.
MAR00651 | CTP + ethanolamine-phosphate + H+ => CDP-ethanolamine + PPi | cytosol | 2.7.7.14 | PCYT2 | 8385107
MAR00614 | 1,2-diacylglycerol-LD-PE pool + CDP-ethanolamine => CMP + H+ + PE-LD pool | cytosol | 2.7.8.1 | CEPT1 or SELENOI | 17132865
MAR00642 | H2O + PE-LD pool => ethanolamine + H+ + phosphatidate-LD-PE pool | cytosol | 3.1.4.4 | PLD1 or PLD3 or PLD2 or PLD4 | 1869526 Closed in the default model.
MAR00598 | H2O + phosphatidate-LD-PE pool => 1,2-diacylglycerol-LD-PE pool + Pi | cytosol | 3.1.3.4 | PLPP1 or LPIN2 or PLPPR2 or PLPPR4 or PLPPR3 or LPIN3 or LPIN1 or PLPP2 or PLPP5 or PLPP3 or PLPP4 | 8403799, 9370313
MAR00643 | H2O + PE-LD pool => 1-acyl-PE pool + H+ + fatty acid pool | cytosol | 3.1.1.4 | PLA2G10 or PLA2G3 or PLA2G4C or PLA2G4A or PLA2G2D or PLA2G12A or PLA2G5 or PLA2G12B or PLA2G2F or PLA2G4D or PLB1 or PLA2G4F or JMJD7-PLA2G4B or PLA2G1B or PLAAT3 or PLA2G6 or PLA2G2C or PLA2G4E or PLA2G2A or PLA2G2E or PLA2G4B | -
MAR00644 | 1-acyl-PE pool + acyl-CoA pool => CoA + PE-LD pool | cytosol | 2.3.1.23 | LPCAT2 or LPCAT3 or LPCAT1 or LPCAT4 | - Closed in the default model.
MAR00653 | PE-LD pool + SAM => H+ + PE-NME-LD pool + SAH | cytosol | 2.1.1.17 | PEMT | - Closed in the default model.
MAR00654 | PE-NME-LD pool + SAM => H+ + PPE-NME2-LD pool + SAH | cytosol | 2.1.1.17 | PEMT | 12431977 Closed in the default model.
MAR00657 | PPE-NME2-LD pool + SAM => H+ + PC-LD pool + SAH | cytosol | 2.1.1.17 | PEMT | 12431977 Closed in the default model.
MAR00629 | H2O + PC-LD pool => choline + H+ + phosphatidate-LD-PC pool | cytosol | 3.1.4.4 | PLD1 or PLD3 or PLD2 or PLD4 or PLD6 | 10425394, 10818442, 1869526 Closed in the default model.
MAR00630 | H2O + PC-LD pool => 2-lysolecithin pool + H+ + fatty acid pool | cytosol | 3.1.1.4 | PLA2G10 or PLA2G3 or PLA2G4C or PLA2G4A or PLA2G2D or PLA2G12A or PLA2G5 or PLA2G12B or PLA2G2F or PLA2G4D or PLB1 or PLA2G4F or JMJD7-PLA2G4B or PLA2G1B or PLAAT3 or PLA2G6 or PLA2G2C or PLA2G4E or PLA2G2A or PLA2G2E or PLA2G4B | 11275266, 14744027, 7356635 Closed in the default model.
MAR00632 | 2-lysolecithin pool + acyl-CoA pool => CoA + PC-LD pool | cytosol | 2.3.1.23 | LPCAT2 or LPCAT3 or LPCAT1 or LPCAT4 | -
MAR00634 | cholesterol + PC-LD pool => 2-lysolecithin pool + cholesterol-ester pool | cytosol | 2.3.1.43 | LCAT | 4335615, 4340992, 9829992 Closed in the default model.
MAR00633 | 2-lysolecithin pool + H2O => H+ + sn-glycerol-3-PC + fatty acid pool | cytosol | 3.1.1.5 | LYPLA2 or PNPLA6 or PLA2G15 or LGALS13 or CLC or PLA2G4A or LYPLA1 or PNPLA7 or PNPLA8 or PLB1 or ASPG or CLCF1 | -
MAR00635 | H2O + sn-glycerol-3-PC => choline + H+ + sn-glycerol-3-phosphate | cytosol | 3.1.4.2 | GPCPD1 | -
MAR00483 | sn-glycerol-3-phosphate [cytosol] + ubiquinone [mitochondria] => DHAP [cytosol] + ubiquinol [mitochondria] | several | 1.1.5.3 | GPD2 | 11955283, 2115809, 2923620, 3338458, 340460, 8401296, 8549872, 8579375, 9171333, 9244403, 9559543
MAR00478 | DHAP + H+ + NADPH => NADP+ + sn-glycerol-3-phosphate | cytosol | 1.1.1.94 | GPD1 | 16460752 Closed in the default model.
MAR00482 | FAD + sn-glycerol-3-phosphate => DHAP + FADH2 | cytosol | 1.1.5.3 | GPD2 | -
MAR00479 | DHAP + H+ + NADH => NAD+ + sn-glycerol-3-phosphate | cytosol | 1.1.1.8 | GPD1L or GPD1 | 17045662, 7772607 Closed in the default model.
Phosphatidyl-CMP: Glycerophosphate Phosphatidyltransferase | sn-glycerol-3-phosphate + CDP-diacylglycerol-CL pool => CMP + H+ + PGP-CL pool | cytosol | 2.7.8.11 | PGS1 | 10799718 Closed in the default model.
Phosphatidylglycerol Phosphate Phosphatase (Homo Sapiens) | H2O + PGP-CL pool => Pi + PG-CL pool | cytosol | 3.1.3.27 | PTPMT1 | 10799718
Cardiolipin Synthase (Homo Sapiens) | PG-CL pool + CDP-diacylglycerol-CL pool => CL pool + CMP + H+ | cytosol | 2.3.1.21 | CRLS1 | 10799718
MAR09805 | H2O + sn-glycerol-3-PC => glycerol + H+ + phosphocholine | cytosol | 3.1.4.38 | ENPP6 | - Closed in the default model.
MAR00450 | ATP + glycerol => ADP + H+ + sn-glycerol-3-phosphate | cytosol | 2.7.1.30 | GK5 or GK2 or GK or GK3 | 15845384, 6316940 Closed in the default model.
Glycerophosphocholine Phosphodiesterase | H2O + sn-glycerol-3-PC => choline + H+ + Glycerol 2-Phosphate | cytosol | 3.1.4.2 | GPCPD1 | 182119, 3829393
MAR07597 | alkyl-glycerone-3-phosphate + 2 H+ + NADPH + fatty acid pool => 2-acyl-1-alkyl-sn-glycero-3-phosphate + H2O + NADP+ | cytosol | - | - | -
MAR00645 | 1-acyl-PE pool + H2O => H+ + sn-glycerol-3-PE + fatty acid pool | cytosol | 3.1.1.5 | LYPLA2 or PNPLA6 or PLA2G15 or LGALS13 or CLC or PLA2G4A or LYPLA1 or PNPLA7 or PNPLA8 or PLB1 or ASPG or CLCF1 | -
MAR00646 | H2O + sn-glycerol-3-PE => ethanolamine + H+ + sn-glycerol-3-phosphate | cytosol | 3.1.4.2 | GPCPD1 | -
MAR00615 | 1,2-diacylglycerol-LD-PS pool + CDP-ethanolamine => CMP + H+ + PE-PS-LD pool | cytosol | 2.7.8.1 | CEPT1 or SELENOI | 17132865
MAR00616 | CO2 + PE-PS-LD pool => H+ + PS-LD pool | cytosol | 4.1.1.65 | PISD | 15052332, 6859873, 9211308
MAR00660 | H2O + PS-LD pool => H+ + phosphatidate-LD-PS pool + serine | cytosol | 3.1.4.4 | PLD1 or PLD3 or PLD2 or PLD4 | 11182251 Closed in the default model.
MAR00599 | H2O + phosphatidate-LD-PS pool => 1,2-diacylglycerol-LD-PS pool + Pi | cytosol | 3.1.3.4 | PLPP1 or LPIN2 or PLPPR2 or PLPPR4 or PLPPR3 or LPIN3 or LPIN1 or PLPP2 or PLPP5 or PLPP3 or PLPP4 | 8403799, 9370313
MAR04627 | ethanolamine-phosphate + SAM => H+ + N-methylethanolamine-phosphate + SAH | cytosol | 2.1.1.103 | CYP27A1 | 2403362 Closed in the default model.
MAR04838 | N-methylethanolamine-phosphate + SAM => 2 H+ + phosphodimethylethanolamine + SAH | cytosol | 2.1.1.103 | CYP27A1 | 2403362 Closed in the default model.
MAR04839 | phosphodimethylethanolamine + SAM => phosphocholine + SAH | cytosol | 2.1.1.103 | CYP27A1 | 2403362 Closed in the default model.
MAR00590 | 1-acylglycerol-3P pool + acyl-CoA pool => CoA + phosphatidate-LD-PE pool | cytosol | 2.3.1.51 | ABHD5 or AGPAT4 or MBOAT2 or AGPAT5 or AGPAT3 or AGPAT2 or MBOAT1 or LCLAT1 or AGPAT1 | 16620771 Closed in the default model.
MAR00591 | 1-acylglycerol-3P pool + acyl-CoA pool => CoA + phosphatidate-LD-PS pool | cytosol | 2.3.1.51 | ABHD5 or AGPAT4 or MBOAT2 or AGPAT5 or AGPAT3 or AGPAT2 or MBOAT1 or LCLAT1 or AGPAT1 | 16620771
MAR00592 | 1-acylglycerol-3P pool + acyl-CoA pool => CoA + phosphatidate-LD-PI pool | cytosol | 2.3.1.51 | ABHD5 or AGPAT4 or MBOAT2 or AGPAT5 or AGPAT3 or AGPAT2 or MBOAT1 or LCLAT1 or AGPAT1 | 16620771
MAR00600 | H2O + phosphatidate-LD-PI pool => 1,2-diacylglycerol-LD-PI pool + Pi | cytosol | 3.1.3.4 | PLPP1 or LPIN2 or PLPPR2 or PLPPR4 or PLPPR3 or LPIN3 or LPIN1 or PLPP2 or PLPP5 or PLPP3 or PLPP4 | 8403799, 9370313 Closed in the default model.
Phosphatidate Cytidylyltransferase | CTP + H+ + phosphatidate-LD-PI pool => CDP-diacylglycerol-LD-PI pool + PPi | cytosol | 2.7.7.41 | CDS2 or CDS1 | -
MAR00607 | CDP-diacylglycerol-LD-PI pool + PPi => CTP + H+ + phosphatidate-LD-PI pool | cytosol | 2.7.7.41 | CDS2 or CDS1 | 1330695, 9370329 Closed in the default model.
MAR00610 | CDP-diacylglycerol-LD-PI pool + inositol => CMP + H+ + PI pool | cytosol | 2.7.8.11 | CDIPT | 9370331
MAR00593 | 1-acylglycerol-3P pool + acyl-CoA pool => CoA + phosphatidate-LD-SM pool | cytosol | 2.3.1.51 | ABHD5 or AGPAT4 or MBOAT2 or AGPAT5 or AGPAT3 or AGPAT2 or MBOAT1 or LCLAT1 or AGPAT1 | 16620771 Closed in the default model.
MAR00601 | H2O + phosphatidate-LD-SM pool => 1,2-diacylglycerol-LD-SM pool + Pi | cytosol | 3.1.3.4 | PLPP1 or LPIN2 or PLPPR2 or PLPPR4 or PLPPR3 or LPIN3 or LPIN1 or PLPP2 or PLPP5 or PLPP3 or PLPP4 | 8403799, 9370313 Closed in the default model.
MAR00594 | 1-acylglycerol-3P-bile-PC pool + acyl-CoA-bile-PC pool => CoA + phosphatidate-bile-PC pool | cytosol | 2.3.1.51 | ABHD5 or AGPAT4 or MBOAT2 or AGPAT5 or AGPAT3 or AGPAT2 or MBOAT1 or LCLAT1 or AGPAT1 | 16620771
MAR00602 | H2O + phosphatidate-bile-PC pool => 1,2-diacylglycerol-bile-PC pool + Pi | cytosol | 3.1.3.4 | PLPP1 or LPIN2 or PLPPR2 or PLPPR4 or PLPPR3 or LPIN3 or LPIN1 or PLPP2 or PLPP5 or PLPP3 or PLPP4 | 15258914, 17463059
MAR00613 | CDP-diacylglycerol-LD-PI pool + inositol => CMP + H+ + PI pool | endoplasmic reticulum | 2.7.8.11 | CDIPT | 9370331
MAR07591 | NADP+ + 1-acylglycerol-3P pool <=> acylglycerone-phosphate + H+ + NADPH | cytosol | 1.1.1.2 | AKR1A1 | 7669785
MAR07594 | acylglycerone-phosphate + Hydroxy Alkyl Chain => alkyl-glycerone-3-phosphate + H+ + fatty acid pool | peroxisome | 2.5.1.26 | AGPS | -
MAR07612 | 2-acetyl-1-alkyl-sn-glycero-3-phosphocholine + H2O => 1-organyl-2-lyso-sn-glycero-3-phosphocholine + acetate + H+ | extracellular | 3.1.1.47 | PLA2G7 | - Closed in the default model.
MAR07755 | ATP + glycerone => ADP + DHAP + H+ | extracellular | 2.7.1.29 | TKFC | -
MAR08362 | acetylcholine + CoA => acetyl-CoA + choline | nucleus | 2.3.1.6 | CHAT | - Closed in the default model.
MAR08421 | acetylcholine + H2O => acetate + choline + H+ | extracellular | 3.1.1.7, 3.1.1.8 | ACHE or BCHE | - Closed in the default model.
MAR08519 | 2-acetyl-1-alkyl-sn-glycero-3-phosphocholine + H2O => 1-alkyl-2-lysoglycerol-3-phosphocholine + acetate + H+ | extracellular | 3.1.1.47 | PLA2G7 | - Closed in the default model.
MAR08522 | 1-radyl-2-acyl-sn-glycero-3-phosphocholine + H2O => 1-alkyl-2-lysoglycerol-3-phosphocholine + H+ + fatty acid pool | cytosol | - | - | -
MAR08521 | 1-alkyl-2-lysoglycerol-3-phosphocholine + acetyl-CoA => 2-acetyl-1-alkyl-sn-glycero-3-phosphocholine + CoA | cytosol | - | LPCAT2 or LPCAT1 or LPCAT4 | - Closed in the default model.
MAR07611 | 2-acetyl-1-alkyl-sn-glycero-3-phosphocholine + H2O => 1-organyl-2-lyso-sn-glycero-3-phosphocholine + acetate + H+ | cytosol | 3.1.1.47 | PAFAH1B1 or PAFAH1B3 or PAFAH2 or ASPG or PAFAH1B2 | - Closed in the default model.
MAR07613 | 1-organyl-2-lyso-sn-glycero-3-phosphocholine + acetyl-CoA => 2-acetyl-1-alkyl-sn-glycero-3-phosphocholine + CoA | cytosol | 2.3.1.67 | LPCAT2 or LPCAT1 | - Closed in the default model.
MAR08518 | 2-acetyl-1-alkyl-sn-glycero-3-phosphocholine + H2O => 1-alkyl-2-lysoglycerol-3-phosphocholine + acetate + H+ | cytosol | 3.1.1.47 | PAFAH1B1 or PAFAH1B3 or PAFAH2 or ASPG or PAFAH1B2 | - Closed in the default model.
RE3378C | 1-alkyl-2-lysoglycerol-3-phosphocholine + H2O => choline + H+ + 1-Alkyl-Sn-Glycerol 3-Phosphate | cytosol | 1.14.14.1 | - | - Closed in the default model.
RE3039C | acetyl-CoA + 1-Alkyl-Sn-Glycerol 3-Phosphate <=> CoA + 1-Alkyl-2-Acetyl-Sn-Glycerol 3-Phosphate | cytosol | - | - | -
Alkylacetylglycerophosphatase | H2O + 1-Alkyl-2-Acetyl-Sn-Glycerol 3-Phosphate <=> 1-alkyl-2-acetyl-sn-glycerol + Pi | cytosol | 3.1.3.59 | - | 8786821
MAR08523 | H2O + PC-LD pool => choline + H+ + phosphatidate-LD-PC pool | Golgi apparatus | 3.1.4.4 | PLD1 or PLD3 or PLD2 or PLD4 | - Closed in the default model.
Phosphatidate Cytidylyltransferase | CTP + H+ + phosphatidate-LD-PI pool => PPi + CDP-diacylglycerol-LD-PI pool | mitochondria | 2.7.7.41 | CDS2 or CDS1 | - Closed in the default model.
Diacylglycerol Phosphate Kinase (Homo Sapiens) | 1,2-diacylglycerol-LD-TAG pool + ATP => ADP + H+ + phosphatidate-LD-TAG pool | nucleus | 2.7.1.107 | DGKZ or DGKI | - Closed in the default model.
Phosphatidylethanolamine N-Methyltransferase | PE-LD pool + 3 SAM => 3 H+ + PC-LD pool + 3 SAH | endoplasmic reticulum | 2.1.1.17 | PEMT | 9989271 Closed in the default model.
MAR08525 | H2O + PC-LD pool => choline + H+ + phosphatidate-LD-PC pool | endoplasmic reticulum | 3.1.4.4 | PLD1 or PLD3 or PLD2 or PLD4 | - Closed in the default model.
Phosphatidylserine Decarboxylase | H+ + PS-LD pool => CO2 + PE-LD pool | mitochondria | 4.1.1.65 | PISD | 15052331, 9370338 Closed in the default model.
Phosphatidylethanolamine N-Methyltransferase | PE-LD pool + 3 SAM => 3 H+ + 3 SAH + PC-LD pool | mitochondria | 2.1.1.17 | PEMT | 9989271 Closed in the default model.
Choline Phosphatase | H2O + PC-LD pool => choline + H+ + phosphatidate-LD-PC pool | mitochondria | 3.1.4.4 | PLD1 | 11481335, 8530346 Closed in the default model.
Alcohol Dehydrogenase (NADP+) | alkyl-glycerone-3-phosphate + H+ + NADPH => NADP+ + 1-Alkyl-Sn-Glycerol 3-Phosphate | cytosol | 1.1.1.2 | AKR1A1 | 3615425